One subsystem of iJO1366 (dn8-bit/Muacc), a genome-scale metabolic model of Escherichia coli str. K-12 substr. MG1655: 8 reactions and 10 genes.

1. Isocitrate lyase, EC 4.1.3.1
   Isocitrate → Glyoxylate + Succinate  (cytoplasm)
   Genes: aceA [b4015]

2. malate synthase, EC 4.1.3.2
   H2O + Acetyl-CoA + Glyoxylate → H+ + CoA + L-Malate  (cytoplasm)
   Genes: aceB [b4014] or glcB [b2976]

3. malic enzyme (NADP), EC 1.1.1.40
   NADP+ + L-Malate → Pyruvate + NADPH + CO2  (cytoplasm)
   Genes: maeB [b2463]

4. malic enzyme (NAD), EC 1.1.1.38
   NAD+ + L-Malate → Pyruvate + NADH + CO2  (cytoplasm)
   Genes: maeA [b1479]

5. inorganic diphosphatase, EC 3.6.1.1
   Diphosphate + H2O → H+ + 2 Phosphate  (cytoplasm)
   Genes: (umpG [b2744] or ppa [b4226]) or ppx [b2502]

6. inorganic triphosphatase, EC 3.6.1.1
   Inorganic triphosphate + H2O → Diphosphate + H+ + Phosphate  (cytoplasm)
   Genes: ppx [b2502] or umpG [b2744]

7. phosphoenolpyruvate carboxylase, EC 4.1.1.31
   H2O + CO2 + Phosphoenolpyruvate → H+ + Oxaloacetate + Phosphate  (cytoplasm)
   Genes: ppc [b3956]

8. phosphoenolpyruvate carboxykinase, EC 4.1.1.49
   Oxaloacetate + ATP → CO2 + Phosphoenolpyruvate + ADP  (cytoplasm)
   Genes: pck [b3403]

Subsystem: Anaplerotic Reactions